The Consensus Genome-Scale Metabolic Model of Yeast (hongzhonglu/digital_cell_course): Transport [erm, er]
Organism: Saccharomyces cerevisiae S288C
5 reactions and 1 gene.

- lignoceric acid [endoplasmic reticulum membrane] <=> lignoceric acid [endoplasmic reticulum]. lignoceric acid transport, ER membrane-ER, no gene assigned. MetaNetX MNXR128298.
- cerotic acid [endoplasmic reticulum membrane] <=> cerotic acid [endoplasmic reticulum]. cerotic acid transport, ER membrane-ER, no gene assigned. MetaNetX MNXR136128.
- ergosterol [endoplasmic reticulum] <=> ergosterol [endoplasmic reticulum membrane]. ergosterol transport, ER-ER membrane, no gene assigned. MetaNetX MNXR97950.
- phosphate [endoplasmic reticulum] => phosphate [endoplasmic reticulum membrane]. phosphate transport, ER-ER membrane, no gene assigned. MetaNetX MNXR102871.
- cholesterol [endoplasmic reticulum] <=> cholesterol [endoplasmic reticulum membrane]. Probable ATP-dependent permease, encoded by ADP1 [YCR011C]. added after new annotation (PR #142)